A KEGG organism pathway
Organism: Carassius gibelio (silver crucian carp) (Eukaryotes > Animals > Fishes > Cypriniformes) (part 3 of 3)
The steps and any description are KEGG's general ones. This genome's genes are matched to them by orthology.

Further reactions:
  Glutaryl-CoA <=> Crotonoyl-CoA. Glutaryl-CoA + Electron-transferring flavoprotein <=> Crotonoyl-CoA + Reduced electron-transferring flavoprotein + CO2 (R02488, EC 1.3.8.6). Catalysed by glutaryl-CoA dehydrogenase: gcdhb (127954454), 127959141, gcdha (128016128).
  L-2-Aminoadipate 6-semialdehyde <=> N6-(L-1,3-Dicarboxypropyl)-L-lysine. N6-(L-1,3-Dicarboxypropyl)-L-lysine + NAD+ + H2O <=> L-Glutamate + L-2-Aminoadipate 6-semialdehyde + NADH + H+ (R02313, EC 1.5.1.9). Catalysed by alpha-aminoadipic semialdehyde synthase: aass (127947095), 127953010.
  N6-(L-1,3-Dicarboxypropyl)-L-lysine <=> L-Lysine. N6-(L-1,3-Dicarboxypropyl)-L-lysine + NADP+ + H2O <=> L-Lysine + 2-Oxoglutarate + NADPH + H+ (R00716, EC 1.5.1.8). Catalysed by alpha-aminoadipic semialdehyde synthase: aass, 127953010.
  L-2-Aminoadipate <=> L-2-Aminoadipate 6-semialdehyde. L-2-Aminoadipate 6-semialdehyde + NAD+ + H2O <=> L-2-Aminoadipate + NADH + H+ (R03102, EC 1.2.1.31). Catalysed by aldehyde dehydrogenase family 7 member A1: aldh7a1.
  L-2-Aminoadipate <=> L-2-Aminoadipate 6-semialdehyde. L-2-Aminoadipate 6-semialdehyde + NADP+ + H2O <=> L-2-Aminoadipate + NADPH + H+ (R03103, EC 1.2.1.31). Catalysed by aldehyde dehydrogenase family 7 member A1: aldh7a1.
  Cephalosporin C <=> (7R)-7-(5-Carboxy-5-oxopentanoyl)aminocephalosporinate. Cephalosporin C + H2O + Oxygen <=> (7R)-7-(5-Carboxy-5-oxopentanoyl)aminocephalosporinate + Ammonia + Hydrogen peroxide (R07400, EC 1.4.3.3). Catalysed by D-amino-acid oxidase: 127958662, 127958663, 127958664, 128012958.
  S-Adenosyl-L-methionine <=> S-Adenosylmethioninamine. S-Adenosyl-L-methionine + H+ <=> S-Adenosylmethioninamine + CO2 (R00178, EC 4.1.1.50). Catalysed by S-adenosylmethionine decarboxylase: 127938320, 127984368.
  L-Arginine <=> Urea + L-Ornithine. L-Arginine + H2O <=> L-Ornithine + Urea (R00551, EC 3.5.3.1). Catalysed by arginase: 127969060, 127969918, 128024939, 128026091.
  L-Arginine <=> L-Citrulline. 2 L-Arginine + 4 Oxygen + 3 NADPH + 3 H+ <=> 2 Nitric oxide + 2 L-Citrulline + 3 NADP+ + 4 H2O (R00557, EC 1.14.13.39). Catalysed by nitric-oxide synthase, brain: 127958782, 128014048; nitric-oxide synthase, inducible: nos2b (127972108), nos2a (128000231), 128028555.
  Propanoyl-CoA <=> (S)-Methylmalonyl-CoA. ATP + Propanoyl-CoA + HCO3- <=> ADP + Orthophosphate + (S)-Methylmalonyl-CoA (R01859, EC 6.4.1.3). Catalysed by propionyl-CoA carboxylase alpha subunit: pcca (127948674), 128015574; propionyl-CoA carboxylase beta subunit: pccb (127950563), 128028927.
  Isocitrate <=> 2-Oxoglutarate. Isocitrate + NAD+ <=> 2-Oxoglutarate + CO2 + NADH + H+ (R00709, EC 1.1.1.41). Catalysed by isocitrate dehydrogenase (NAD+): 127942081, 127944808, 127947287, idh3b (127986608), 128011212, 128011683, 128014449.
  Isocitrate <=> Oxalosuccinate. Isocitrate + NADP+ <=> Oxalosuccinate + NADPH + H+ (R01899, EC 1.1.1.42). Catalysed by isocitrate dehydrogenase: 127934204, idh1 (127965502), idh2 (127977167), 128019842.
  Oxalosuccinate <=> 2-Oxoglutarate. Oxalosuccinate <=> 2-Oxoglutarate + CO2 (R00268, EC 1.1.1.42). Catalysed by isocitrate dehydrogenase: 127934204, idh1, idh2, 128019842.
  (S)-Malate <=> Fumarate. (S)-Malate <=> Fumarate + H2O (R01082, EC 4.2.1.2). Catalysed by fumarate hydratase, class II: 127969506, fh (128025578).
  D-Glucose 1-phosphate <=> alpha-D-Glucose 6-phosphate (R00959, EC 5.4.2.2). Catalysed by phosphoglucomutase: 127960166, 128015626, 128025472; phosphoglucomutase / phosphopentomutase: 127948819, 127965111.
  alpha-D-Glucose 6-phosphate <=> beta-D-Glucose 6-phosphate (R02739, EC 5.3.1.9). Catalysed by glucose-6-phosphate isomerase: 127947132, gpib (127977664), 128014362.
  beta-D-Glucose 6-phosphate <=> D-Glucono-1,5-lactone 6-phosphate. beta-D-Glucose 6-phosphate + NADP+ <=> D-Glucono-1,5-lactone 6-phosphate + NADPH + H+ (R02736, EC 1.1.1.363, 1.1.1.49). Catalysed by glucose-6-phosphate 1-dehydrogenase: 127944567, 128011261; hexose-6-phosphate dehydrogenase: h6pd (127959241), 128015869.
  D-Glucono-1,5-lactone 6-phosphate <=> 6-Phospho-D-gluconate. D-Glucono-1,5-lactone 6-phosphate + H2O <=> 6-Phospho-D-gluconate (R02035, EC 3.1.1.31). Catalysed by 6-phosphogluconolactonase: pgls (127952089), 127953132; hexose-6-phosphate dehydrogenase: h6pd, 128015869.
  6-Phospho-D-gluconate <=> D-Ribulose 5-phosphate. 6-Phospho-D-gluconate + NADP+ <=> D-Ribulose 5-phosphate + CO2 + NADPH + H+ (R01528, EC 1.1.1.44). Catalysed by 6-phosphogluconate dehydrogenase: 127945112, pgd (128011963).
  6-Phospho-D-gluconate <=> D-Ribulose 5-phosphate. 6-Phospho-D-gluconate + NAD+ <=> D-Ribulose 5-phosphate + CO2 + NADH + H+ (R10221, EC 1.1.1.343). Catalysed by 6-phosphogluconate dehydrogenase: 127945112, pgd.
  beta-D-Glucose 6-phosphate <=> D-Glucono-1,5-lactone 6-phosphate. beta-D-Glucose 6-phosphate + NAD+ <=> D-Glucono-1,5-lactone 6-phosphate + NADH + H+ (R10907, EC 1.1.1.363). Catalysed by glucose-6-phosphate 1-dehydrogenase: 127944567, 128011261.
  alpha-D-Glucose 6-phosphate <=> beta-D-Fructose 6-phosphate (R02740, EC 5.3.1.9). Catalysed by glucose-6-phosphate isomerase: 127947132, gpib, 128014362.
  alpha-D-Glucose 6-phosphate <=> D-Fructose 6-phosphate (R13199, EC 5.3.1.9). Catalysed by glucose-6-phosphate isomerase: 127947132, gpib, 128014362.
  D-Glucose 1-phosphate <=> D-Glucose 6-phosphate (R08639, EC 5.4.2.2). Catalysed by phosphoglucomutase: 127960166, 128015626, 128025472.
  D-Glucose 6-phosphate <=> D-Glucose. ATP + D-Glucose <=> ADP + D-Glucose 6-phosphate (R00299, EC 2.7.1.1, 2.7.1.2). Catalysed by hexokinase: 127957204, 127970613, hk2 (128013740), hkdc1 (128026254), 128026255; glucokinase: 127964237, 128018420.
  D-Glucono-1,5-lactone <=> D-Gluconic acid. D-Glucono-1,5-lactone + H2O <=> D-Gluconic acid (R01519, EC 3.1.1.17). Catalysed by gluconolactonase: rgn (127960272), 128016152.
  D-Glucose 6-phosphate <=> D-Glucose. D-Glucose 6-phosphate + H2O <=> D-Glucose + Orthophosphate (R00303, EC 3.1.3.9). Catalysed by glucose-6-phosphatase: g6pc1b (127953812), 127968998, g6pc1a.2 (128025009), g6pc1a.1 (128025010), g6pc3 (128025082).
  D-Glucose 6-phosphate <=> D-Fructose 6-phosphate (R00771, EC 5.3.1.9). Catalysed by glucose-6-phosphate isomerase: 127947132, gpib, 128014362.
  D-Glucose 6-phosphate <=> 1D-myo-Inositol 3-phosphate (R07324, EC 5.5.1.4). Catalysed by myo-inositol-1-phosphate synthase: 127938446, 127950931.
  1D-myo-Inositol 3-phosphate <=> myo-Inositol. 1D-myo-Inositol 3-phosphate + H2O <=> myo-Inositol + Orthophosphate (R01187, EC 3.1.3.25). Catalysed by myo-inositol-1(or 4)-monophosphatase: impa2 (127946278), impa1 (127951347).
  Starch <=> D-Glucose 1-phosphate. Starch + Orthophosphate <=> Amylose + D-Glucose 1-phosphate (R02111, EC 2.4.1.1). Catalysed by glycogen phosphorylase: 127941883, 127962138, pygl (127970412), pygb (127975883), 128026007, 128031647; glycogen debranching enzyme: 127946579, agla (127950883), 128027313.
  Starch <=> Maltose + Dextrin. Starch <=> Dextrin + Maltose (R02112, EC 3.2.1.1). Catalysed by alpha-amylase: 127933383, 127951160, amy2al2 (127976107), amy2al1 (127976681), 128027154.
  Maltodextrin <=> Maltose. Maltodextrin + H2O <=> Maltose (R11262, EC 3.2.1.1). Catalysed by alpha-amylase: 127933383, 127951160, amy2al2, amy2al1, 128027154.
  alpha,alpha-Trehalose <=> D-Glucose. alpha,alpha-Trehalose + H2O <=> 2 D-Glucose (R00010, EC 3.2.1.28). Catalysed by alpha,alpha-trehalase: treh (127977839).
  Succinate <=> Succinyl-CoA. GTP + Succinate + CoA <=> GDP + Orthophosphate + Succinyl-CoA (R00432, EC 6.2.1.4). Catalysed by succinyl-CoA synthetase alpha subunit: 127949154, suclg1 (128017340); succinyl-CoA synthetase beta subunit: 127959315, suclg2 (127968009), 128016175, 128022431.
  Succinate <=> Succinyl-CoA. ITP + Succinate + CoA <=> IDP + Orthophosphate + Succinyl-CoA (R00727, EC 6.2.1.4). Catalysed by succinyl-CoA synthetase alpha subunit: 127949154, suclg1; succinyl-CoA synthetase beta subunit: 127959315, suclg2, 128016175, 128022431.
  Succinate <=> Fumarate. Quinone + Succinate <=> Hydroquinone + Fumarate (R02164, EC 1.3.5.1). Catalysed by succinate dehydrogenase (ubiquinone) flavoprotein subunit: sdha (127935740), 127979627; succinate dehydrogenase (ubiquinone) iron-sulfur subunit: 127944258, sdhb (127987558), 128011999; succinate dehydrogenase (ubiquinone) cytochrome b560 subunit: 127935063, sdhc (127951659); succinate dehydrogenase (ubiquinone) membrane anchor subunit: sdhdb (127972917), 128029455, sdhda (128031586).
  L-Threonine <=> Glycine. L-Threonine <=> Glycine + Acetaldehyde (R00751, EC 4.1.2.48). Catalysed by threonine aldolase: 127969548, 128025422.
  L-Threonine <=> 2-Oxobutanoate. L-Threonine <=> 2-Oxobutanoate + Ammonia (R00996, EC 4.3.1.19). Catalysed by threonine dehydratase: 128026629; L-serine/L-threonine ammonia-lyase: sdsl.
  Fe-coproporphyrin III <=> Coproporphyrin III. Fe-coproporphyrin III + 2 H+ <=> Coproporphyrin III + Fe2+ (R11329, EC 4.99.1.9). Catalysed by protoporphyrin/coproporphyrin ferrochelatase: fech.
  Aminofructose 6-phosphate <=> Iminoerythrose 4-phosphate. Aminofructose 6-phosphate + D-Ribose 5-phosphate <=> Iminoerythrose 4-phosphate + Sedoheptulose 7-phosphate (R06590, EC 2.2.1.1). Catalysed by transketolase: 127944438, tkta, 128011572, 128022119.
  Cadaverine <=> 5-Aminopentanal. Cadaverine + H2O + Oxygen <=> 5-Aminopentanal + Ammonia + Hydrogen peroxide (R06740, EC 1.4.3.21). Catalysed by primary-amine oxidase: 127950319, aoc2.
  AMP <=> ADP. ADP + H2O <=> AMP + Orthophosphate (R00122, EC 3.6.1.5). Catalysed by apyrase: 127959509, 127969316, 127975029, 128015796, 128025370, 128030945.
  AMP <=> ADP. ATP + AMP <=> 2 ADP (R00127, EC 2.7.4.3). Catalysed by adenylate kinase: ak2 (127935720), 127951693, 127957244, ak5l (127957310), ak4 (127960128), ak7b (127976363), 127978528, 127978603, 127988727, 127989506, ak8 (128008726), 128015619, 128025844; adenylate kinase: ak6 (127958540), 128010458; adenylate/nucleoside-diphosphate kinase: ak9.
  AMP <=> IMP. AMP + H2O <=> IMP + Ammonia (R00181, EC 3.5.4.6). Catalysed by AMP deaminase: 127934732, ampd2a (127942710), ampd2b (127962914), ampd1 (127963609), 127977273, 127987703, ampd3a (128016502), 128018640, 128018921.
  IMP <=> 1-(5'-Phosphoribosyl)-5-formamido-4-imidazolecarboxamide. IMP + H2O <=> 1-(5'-Phosphoribosyl)-5-formamido-4-imidazolecarboxamide (R01127, EC 3.5.4.10). Catalysed by phosphoribosylaminoimidazolecarboxamide formyltransferase / IMP cyclohydrolase: atic (127949682).
  IMP <=> Xanthosine 5'-phosphate. IMP + NAD+ + H2O <=> Xanthosine 5'-phosphate + NADH + H+ (R01130, EC 1.1.1.205). Catalysed by IMP dehydrogenase: 127933785, 127956742, impdh2 (127963461), 127974377, impdh1a (127977010), 128018581.
  Xanthosine 5'-phosphate <=> Xanthine. Xanthosine 5'-phosphate + Diphosphate <=> Xanthine + 5-Phospho-alpha-D-ribose 1-diphosphate (R02142, EC 2.4.2.8). Catalysed by hypoxanthine phosphoribosyltransferase: hprt1l (127947154), 127971323, 128013716, 128027262.
  Xanthosine 5'-phosphate <=> Xanthosine. Xanthosine 5'-phosphate + H2O <=> Xanthosine + Orthophosphate (R02719, EC 3.1.3.5). Catalysed by 5'-nucleotidase: 127935001, 127938969, 127947279, nt5c2b (127948970), 127966730, 127969367, 127970078, nt5c1ba (127970609), 127975995, nt5c1aa (127978578), 127983727, 128015843, 128021351, nt5c2a (128026157), 128026787; 5'-nucleotidase: 127938314, 127984102.
  Xanthosine <=> Xanthine. Xanthosine + Orthophosphate <=> Xanthine + alpha-D-Ribose 1-phosphate (R02297, EC 2.4.2.1). Catalysed by purine-nucleoside phosphorylase: 127934743, 127938409, pnp5b (127950834), 127961296, pnp4a (127968435), pnp4b (127975347), 127976995, 128017428, 128030487.
  AMP <=> ADP. Nucleoside triphosphate + AMP <=> NDP + ADP (R00333, EC 2.7.4.10). Catalysed by nucleoside-triphosphate--adenylate kinase: 127966313, ak3 (128021532).
  L-Asparagine <=> L-Aspartate. L-Asparagine + H2O <=> L-Aspartate + Ammonia (R00485, EC 3.5.1.1). Catalysed by L-asparaginase / beta-aspartyl-peptidase: si:dkey-103j14.5 (127969772), 127969910, asrgl1 (128026176).
  Sulfate <=> Adenylyl sulfate. ATP + Sulfate <=> Diphosphate + Adenylyl sulfate (R00529, EC 2.7.7.4). Catalysed by 3'-phosphoadenosine 5'-phosphosulfate synthase: 127933519, 127949281, papss2b (127969186), 127976278, 128017594, 128025111.
  L-Asparagine <=> L-Aspartate. ATP + L-Aspartate + L-Glutamine + H2O <=> AMP + Diphosphate + L-Asparagine + L-Glutamate (R00578, EC 6.3.5.4). Catalysed by asparagine synthase (glutamine-hydrolysing): 127935414, 127979257.
  N-Acetylornithine <=> L-Ornithine. N-Acetylornithine + H2O <=> Acetate + L-Ornithine (R00669, EC 3.5.1.14). Catalysed by aminoacylase: acy1 (127987355), 127987361.
  (S)-Lactate <=> Pyruvate. (S)-Lactate + NAD+ <=> Pyruvate + NADH + H+ (R00703, EC 1.1.1.27). Catalysed by L-lactate dehydrogenase: 127946726, 127947017, 127956188, 127975042, ldhbb (128014031), 128014116.
  Ethanol <=> Acetaldehyde. Ethanol + NADP+ <=> Acetaldehyde + NADPH + H+ (R00746, EC 1.1.1.2). Catalysed by alcohol dehydrogenase (NADP+): 127959817, akr1a1a (128001867), 128015655.
  Ethanol <=> Acetaldehyde. Ethanol + NAD+ <=> Acetaldehyde + NADH + H+ (R00754, EC 1.1.1.1). Catalysed by S-(hydroxymethyl)glutathione dehydrogenase / alcohol dehydrogenase: 127934282, 127970195, 127970196, adh5 (127971450), zgc:77938 (127971510), adh5l (127971511), 128026349, 128027309, 128027495.
  5-Phosphoribosylamine <=> 5-Phospho-alpha-D-ribose 1-diphosphate. 5-Phosphoribosylamine + Diphosphate + L-Glutamate <=> L-Glutamine + 5-Phospho-alpha-D-ribose 1-diphosphate + H2O (R01072, EC 2.4.2.14). Catalysed by amidophosphoribosyltransferase: 127938625, ppat (127984092).
  L-Leucine <=> 4-Methyl-2-oxopentanoate. L-Leucine + 2-Oxoglutarate <=> 4-Methyl-2-oxopentanoate + L-Glutamate (R01090, EC 2.6.1.42). Catalysed by branched-chain amino acid aminotransferase: 127949023, 127953658, 127956780, 127974905.
  Butanoyl-CoA <=> Crotonoyl-CoA. Butanoyl-CoA + FAD <=> FADH2 + Crotonoyl-CoA (R01175, EC 1.3.3.6, 1.3.8.1, 1.3.8.7). Catalysed by acyl-CoA oxidase: acox3, acox1; butyryl-CoA dehydrogenase: acads (127966059); acyl-CoA dehydrogenase: acadm (127951660), 128029104; short-chain 2-methylacyl-CoA dehydrogenase: acadsb (128025605).
  alpha-D-Glucose <=> beta-D-Glucose (R01602, EC 5.1.3.3). Catalysed by aldose 1-epimerase: galm (127969708).
  beta-D-Glucose <=> beta-D-Glucose 6-phosphate. ATP + beta-D-Glucose <=> ADP + beta-D-Glucose 6-phosphate (R01600, EC 2.7.1.1, 2.7.1.2). Catalysed by hexokinase: 127957204, 127970613, hk2, hkdc1, 128026255; glucokinase: 127964237, 128018420.
  beta-D-Glucose <=> beta-D-Glucose 6-phosphate. beta-D-Glucose + ADP <=> beta-D-Glucose 6-phosphate + AMP (R09086, EC 2.7.1.147). Catalysed by ADP-dependent glucokinase: adpgk2 (127933562), 127947377, 127976429, adpgk (128014206).
  alpha-D-Glucose <=> alpha-D-Glucose 6-phosphate. ATP + alpha-D-Glucose <=> ADP + alpha-D-Glucose 6-phosphate (R01786, EC 2.7.1.1, 2.7.1.2). Catalysed by hexokinase: 127957204, 127970613, hk2, hkdc1, 128026255; glucokinase: 127964237, 128018420.
  (S)-3-Hydroxybutanoyl-CoA <=> Acetoacetyl-CoA. (S)-3-Hydroxybutanoyl-CoA + NAD+ <=> Acetoacetyl-CoA + NADH + H+ (R01975, EC 1.1.1.35). Catalysed by 3-hydroxyacyl-CoA dehydrogenase: hadh (127948991); enoyl-CoA hydratase / 3-hydroxyacyl-CoA dehydrogenase / 3,2-trans-enoyl-CoA isomerase: ehhadh (127965244).
  2-Hexaprenyl-3-methyl-5-hydroxy-6-methoxy-1,4-benzoquinone <=> Ubiquinone-6. 2-Hexaprenyl-3-methyl-5-hydroxy-6-methoxy-1,4-benzoquinone + S-Adenosyl-L-methionine <=> Ubiquinone-6 + S-Adenosyl-L-homocysteine (R02175, EC 2.1.1.64). Catalysed by polyprenyldihydroxybenzoate methyltransferase / 3-demethylubiquinol 3-O-methyltransferase: 127974754, coq3.
  Bilirubin <=> Bilirubin beta-diglucuronide. 2 UDP-glucuronate + Bilirubin <=> 2 UDP + Bilirubin beta-diglucuronide (R02389, EC 2.4.1.17). Catalysed by glucuronosyltransferase: ugt5f1 (127934383), 127945932, 127946746, 127948591, 127948593, ugt2b6 (127957849), 127958781, 127961342, ugt5e1 (127963576), 127965067, ugt5d1 (127966413), 127968247, 127968249, 127983785, 127990013, 127990069, 127990085, 128014293, 128014294, 128014523, ugt5g1 (128017171), 128018871, 128019681, ugt5g2 (128021231), 128022217.
  Bilirubin beta-diglucuronide <=> D-Urobilinogen. Bilirubin beta-diglucuronide + 2 H2O + 3 Reduced acceptor <=> D-Urobilinogen + 2 D-Glucuronate + 3 Acceptor (R04979, EC 3.2.1.31). Catalysed by beta-glucuronidase: gusb (127958053), 128014904.
  Bilirubin <=> Biliverdin. Bilirubin + NAD+ <=> Biliverdin + NADH + H+ (R02391, EC 1.3.1.24). Catalysed by biliverdin reductase: 127935988, blvra (127950552); biliverdin reductase / flavin reductase: 127934336, blvrb (127977858).
  Bilirubin <=> Biliverdin. Bilirubin + NADP+ <=> Biliverdin + NADPH + H+ (R02393, EC 1.3.1.24). Catalysed by biliverdin reductase: 127935988, blvra; biliverdin reductase / flavin reductase: 127934336, blvrb.
  Prunasin <=> Mandelonitrile. Prunasin + H2O <=> Mandelonitrile + D-Glucose (R02558, EC 3.2.1.21). Catalysed by beta-glucosidase: 127962179.
  Long-chain acyl-CoA <=> Long-chain fatty acid. Long-chain acyl-CoA + H2O <=> Long-chain fatty acid + CoA (R09450, EC 3.1.2.2). Catalysed by acyl-coenzyme A thioesterase 1/2/4: acot20 (127938820), acot19 (128014695); acyl-coenzyme A thioesterase THEM4: them4 (127975085), 128030155; acyl-coenzyme A thioesterase 7: acot7 (127963183), 128018200.
  Prunasin <=> Amygdalin. Prunasin + D-Glucose <=> Amygdalin + H2O (R02985, EC 3.2.1.21). Catalysed by beta-glucosidase: 127962179.
  (S)-3-Hydroxybutanoyl-CoA <=> Crotonoyl-CoA. (S)-3-Hydroxybutanoyl-CoA <=> Crotonoyl-CoA + H2O (R03026, EC 4.2.1.17). Catalysed by enoyl-CoA hydratase: echs1 (127970788), 128026219; enoyl-CoA hydratase / 3-hydroxyacyl-CoA dehydrogenase / 3,2-trans-enoyl-CoA isomerase: ehhadh; enoyl-CoA hydratase / long-chain 3-hydroxyacyl-CoA dehydrogenase: 127933597, hadhaa (127938398), 127976195.
  (S)-2-Methylbutanoyl-CoA <=> 2-Methylbut-2-enoyl-CoA. (S)-2-Methylbutanoyl-CoA + Acceptor <=> 2-Methylbut-2-enoyl-CoA + Reduced acceptor (R03172, EC 1.3.8.1, 1.3.8.5, 1.3.8.7). Catalysed by butyryl-CoA dehydrogenase: acads; acyl-CoA dehydrogenase: acadm, 128029104; short-chain 2-methylacyl-CoA dehydrogenase: acadsb.
  Links (S)-2-Methylbutanoyl-CoA and CoA. (S)-2-Methylbutanoyl-CoA + Enzyme N6-(dihydrolipoyl)lysine <=> CoA + [Dihydrolipoyllysine-residue (2-methylpropanoyl)transferase] S-(2-methylbutanoyl)dihydrolipoyllysine (R03174, EC 2.3.1.168). Catalysed by 2-oxoisovalerate dehydrogenase E2 component (dihydrolipoyl transacylase): 127943418, 127950921, 127988432.
  Lathosterol <=> 5alpha-Cholest-8-en-3beta-ol (R03353, EC 5.3.3.5). Catalysed by cholestenol Delta-isomerase: ebp.
  Calcidiol <=> Vitamin D3. Calcidiol + [Oxidized NADPH---hemoprotein reductase] + H2O <=> Vitamin D3 + [Reduced NADPH---hemoprotein reductase] + Oxygen (R03611, EC 1.14.14.24). Catalysed by vitamin D 25-hydroxylase: 127961447, 128017038.
  5-Phosphoribosylamine <=> 5'-Phosphoribosylglycinamide. ATP + 5-Phosphoribosylamine + Glycine <=> ADP + Orthophosphate + 5'-Phosphoribosylglycinamide (R04144, EC 6.3.4.13). Catalysed by phosphoribosylamine--glycine ligase / phosphoribosylglycinamide formyltransferase / phosphoribosylformylglycinamidine cyclo-ligase: gart (128014879).
  5'-Phosphoribosylglycinamide <=> 5'-Phosphoribosyl-N-formylglycinamide. 10-Formyltetrahydrofolate + 5'-Phosphoribosylglycinamide <=> Tetrahydrofolate + 5'-Phosphoribosyl-N-formylglycinamide (R04325, EC 2.1.2.2). Catalysed by phosphoribosylamine--glycine ligase / phosphoribosylglycinamide formyltransferase / phosphoribosylformylglycinamidine cyclo-ligase: gart.
  5'-Phosphoribosyl-N-formylglycinamide <=> 2-(Formamido)-N1-(5'-phosphoribosyl)acetamidine. ATP + 5'-Phosphoribosyl-N-formylglycinamide + L-Glutamine + H2O <=> ADP + Orthophosphate + 2-(Formamido)-N1-(5'-phosphoribosyl)acetamidine + L-Glutamate (R04463, EC 6.3.5.3). Catalysed by phosphoribosylformylglycinamidine synthase: 127938802, 127984082.
  2-(Formamido)-N1-(5'-phosphoribosyl)acetamidine <=> Aminoimidazole ribotide. ATP + 2-(Formamido)-N1-(5'-phosphoribosyl)acetamidine <=> ADP + Orthophosphate + Aminoimidazole ribotide (R04208, EC 6.3.3.1). Catalysed by phosphoribosylamine--glycine ligase / phosphoribosylglycinamide formyltransferase / phosphoribosylformylglycinamidine cyclo-ligase: gart.
  1-(5-Phospho-D-ribosyl)-5-amino-4-imidazolecarboxylate <=> Aminoimidazole ribotide. 1-(5-Phospho-D-ribosyl)-5-amino-4-imidazolecarboxylate <=> Aminoimidazole ribotide + CO2 (R04209, EC 4.1.1.21). Catalysed by phosphoribosylaminoimidazole carboxylase / phosphoribosylaminoimidazole-succinocarboxamide synthase: 127938623, paics (127984087).
  1-(5-Phospho-D-ribosyl)-5-amino-4-imidazolecarboxylate <=> 1-(5'-Phosphoribosyl)-5-amino-4-(N-succinocarboxamide)-imidazole. ATP + 1-(5-Phospho-D-ribosyl)-5-amino-4-imidazolecarboxylate + L-Aspartate <=> ADP + Orthophosphate + 1-(5'-Phosphoribosyl)-5-amino-4-(N-succinocarboxamide)-imidazole (R04591, EC 6.3.2.6). Catalysed by phosphoribosylaminoimidazole carboxylase / phosphoribosylaminoimidazole-succinocarboxamide synthase: 127938623, paics.
  1-(5'-Phosphoribosyl)-5-amino-4-(N-succinocarboxamide)-imidazole <=> 1-(5'-Phosphoribosyl)-5-amino-4-imidazolecarboxamide. 1-(5'-Phosphoribosyl)-5-amino-4-(N-succinocarboxamide)-imidazole <=> Fumarate + 1-(5'-Phosphoribosyl)-5-amino-4-imidazolecarboxamide (R04559, EC 4.3.2.2). Catalysed by adenylosuccinate lyase: 127946227, adsl (127953555).
  1-(5'-Phosphoribosyl)-5-amino-4-imidazolecarboxamide <=> 1-(5'-Phosphoribosyl)-5-formamido-4-imidazolecarboxamide. 10-Formyltetrahydrofolate + 1-(5'-Phosphoribosyl)-5-amino-4-imidazolecarboxamide <=> Tetrahydrofolate + 1-(5'-Phosphoribosyl)-5-formamido-4-imidazolecarboxamide (R04560, EC 2.1.2.3). Catalysed by phosphoribosylaminoimidazolecarboxamide formyltransferase / IMP cyclohydrolase: atic.
  (2S,3S)-3-Hydroxy-2-methylbutanoyl-CoA <=> 2-Methylacetoacetyl-CoA. (2S,3S)-3-Hydroxy-2-methylbutanoyl-CoA + NAD+ <=> 2-Methylacetoacetyl-CoA + NADH + H+ (R04203, EC 1.1.1.178, 1.1.1.35). Catalysed by 3-hydroxyacyl-CoA dehydrogenase: hadh; enoyl-CoA hydratase / 3-hydroxyacyl-CoA dehydrogenase / 3,2-trans-enoyl-CoA isomerase: ehhadh; 3-hydroxyacyl-CoA dehydrogenase / 3-hydroxy-2-methylbutyryl-CoA dehydrogenase: 127944159, hsd17b10 (128011065).
  (2S,3S)-3-Hydroxy-2-methylbutanoyl-CoA <=> 2-Methylbut-2-enoyl-CoA. (2S,3S)-3-Hydroxy-2-methylbutanoyl-CoA <=> 2-Methylbut-2-enoyl-CoA + H2O (R04204, EC 4.2.1.17). Catalysed by enoyl-CoA hydratase: echs1, 128026219; enoyl-CoA hydratase / 3-hydroxyacyl-CoA dehydrogenase / 3,2-trans-enoyl-CoA isomerase: ehhadh; enoyl-CoA hydratase / long-chain 3-hydroxyacyl-CoA dehydrogenase: 127933597, hadhaa, 127976195.
  Lathosterol <=> 7-Dehydrocholesterol. Lathosterol + 2 Ferrocytochrome b5 + Oxygen + 2 H+ <=> 7-Dehydrocholesterol + 2 Ferricytochrome b5 + 2 H2O (R07215, EC 1.14.19.20). Catalysed by Delta7-sterol 5-desaturase: 127942367, 127985742.
  1,7-Dimethylxanthine <=> 5-Acetylamino-6-formylamino-3-methyluracil (R07940, EC 2.3.1.5). Catalysed by arylamine N-acetyltransferase: 127934489, 127949349, 127962690, 127962693, 127977538.
  1,7-Dimethylxanthine <=> 1,7-Dimethyluric acid. 1,7-Dimethylxanthine + Oxygen + H2O <=> 1,7-Dimethyluric acid + Hydrogen peroxide (R07977, EC 1.17.3.2). Catalysed by xanthine dehydrogenase/oxidase: 127933610, 127976496.
  alpha-D-Glucose <=> alpha-D-Glucose 6-phosphate. alpha-D-Glucose + ADP <=> alpha-D-Glucose 6-phosphate + AMP (R09085, EC 2.7.1.147). Catalysed by ADP-dependent glucokinase: adpgk2, 127947377, 127976429, adpgk.
  Very-long-chain (3R)-3-hydroxyacyl-CoA <=> Very-long-chain 3-oxoacyl-CoA. Very-long-chain (3R)-3-hydroxyacyl-CoA + NADP+ <=> Very-long-chain 3-oxoacyl-CoA + NADPH + H+ (R10826, EC 1.1.1.330). Catalysed by 17beta-estradiol 17-dehydrogenase / very-long-chain 3-oxoacyl-CoA reductase: 127947266, hsd20b2 (127957358), 127962458, 128003818, 128013701, 128017774.
  Very-long-chain (3R)-3-hydroxyacyl-CoA <=> Very-long-chain trans-2,3-dehydroacyl-CoA. Very-long-chain (3R)-3-hydroxyacyl-CoA <=> Very-long-chain trans-2,3-dehydroacyl-CoA + H2O (R10827, EC 4.2.1.134). Catalysed by very-long-chain (3R)-3-hydroxyacyl-CoA dehydratase: 127934305, hacd1 (127961380), 127964860, 127977696, hacd4 (128017267), 128020012.
  Very-long-chain trans-2,3-dehydroacyl-CoA <=> Very-long-chain acyl-CoA. Very-long-chain acyl-CoA + NADP+ <=> Very-long-chain trans-2,3-dehydroacyl-CoA + NADPH + H+ (R10828, EC 1.3.1.93). Catalysed by very-long-chain enoyl-CoA reductase: tecrl2a (127945811), 127949507, 127952864, 127953676, 128017805, tecrl2b (128027203).
  UDP-glucose <=> D-Glucose 1-phosphate. UDP-glucose + H2O <=> UMP + D-Glucose 1-phosphate (R00287, EC 3.6.1.9). Catalysed by ectonucleotide pyrophosphatase/phosphodiesterase family member 1/3: 127935106, 127938415, 127984449.
  UDP-glucose <=> D-Glucose 1-phosphate. UTP + D-Glucose 1-phosphate <=> Diphosphate + UDP-glucose (R00289, EC 2.7.7.9). Catalysed by UTP--glucose-1-phosphate uridylyltransferase: 127933404, ugp2a (127949012), ugp2b (127976412), 128020909.
  UDP-glucose <=> Amylose. UDP-glucose + Amylose <=> UDP + Amylose (R00292, EC 2.4.1.11). Catalysed by glycogen synthase: 127948140, gys1 (127952802), 127956798, 127975050; glycogenin: gyg2 (127948919), gyg1a (127950871), gyg1b (128013056), 128028866.
  D-Fructose <=> D-Fructose 6-phosphate. ATP + D-Fructose <=> ADP + D-Fructose 6-phosphate (R00760, EC 2.7.1.1). Catalysed by hexokinase: 127957204, 127970613, hk2, hkdc1, 128026255.
  Sucrose <=> D-Fructose. Sucrose + H2O <=> D-Fructose + D-Glucose (R00801, EC 3.2.1.20). Catalysed by maltase-glucoamylase: 127934210, 127935784, 127977688; lysosomal alpha-glucosidase: 127949127, gaa (127952650), 127983861; neutral alpha-glucosidase C: ganc (127976708).
  (S)-3-Methyl-2-oxopentanoic acid + Enzyme N6-(lipoyl)lysine <=> [Dihydrolipoyllysine-residue (2-methylpropanoyl)transferase] S-(2-methylbutanoyl)dihydrolipoyllysine + CO2 (R04225, EC 1.2.4.4). Catalysed by 2-oxoisovalerate dehydrogenase E1 component subunit alpha: 127934021, bckdha (127977757); 2-oxoisovalerate dehydrogenase E1 component subunit beta: 128030913.
  Episterol + 2 Ferrocytochrome b5 + Oxygen + 2 H+ <=> 5,7,24(28)-Ergostatrienol + 2 Ferricytochrome b5 + 2 H2O (R07505). Catalysed by Delta7-sterol 5-desaturase: 127942367, 127985742.
  Enzyme N6-(dihydrolipoyl)lysine + NAD+ <=> Enzyme N6-(lipoyl)lysine + NADH + H+ (R07618, EC 1.8.1.4). Catalysed by dihydrolipoyl dehydrogenase: 127947448, dldh.

Other genes on the map:
  pdhx (127947398): dihydrolipoamide dehydrogenase-binding protein of pyruvate dehydrogenase complex [K13997]
  127934892: inositol monophosphatase 3-like [K15759; EC 3.1.3.7]
  128021551: inositol monophosphatase 3 isoform X1 [K15759; EC 3.1.3.7]

Name of this pathway: Biosynthesis of secondary metabolites - Carassius gibelio (silver crucian carp)
KEGG pathway cgib01110

Modules complete in this genome:
  C10-C20 isoprenoid biosynthesis, non-plant eukaryotes (M00367)
  C5 isoprenoid biosynthesis, mevalonate pathway (M00095)
  Heme biosynthesis, animals and fungi, glycine => heme (M00868)
